One subsystem of Gluconobacter_oxydans_621H_SEED_model (yw595/SEED), a genome-scale metabolic model of Gluconobacter oxydans 621H: 3 reactions and 6 genes.

- NAD + 3-Phosphoglycerate <-> NADH + H+ + 3-Phosphonooxypyruvate in the cytosol. 3-Phospho-D-glycerate:NAD+ 2-oxidoreductase (EC 1.1.1.95), encoded by (peg.1262) or (peg.208) or (peg.401) or (peg.63).
- 2-Oxoglutarate + phosphoserine <-> L-Glutamate + 3-Phosphonooxypyruvate in the cytosol. 3-Phosphoserine:2-oxoglutarate aminotransferase (EC 2.6.1.52), encoded by peg.1396.
- H2O + phosphoserine -> Phosphate + L-Serine + H+ in the cytosol. L-O-Phosphoserine phosphohydrolase (EC 3.1.3.3), encoded by peg.1055.

Subsystem: Serine Biosynthesis